Path2Models BMID000000141507: Lysine degradation
Organism: Sulfolobus islandicus (strain M.16.4 / Kamchatka #3)
5 reactions and 19 genes.
The model assigns no subsystems; reactions are grouped by the KEGG pathway of their KEGG reaction, so a group may be only a fragment of its pathway. Arrows are two-way because the pipeline did not curate directions.

1. Acetyl-CoA:acetyl-CoA C-acetyltransferase, EC 2.3.1.16, 2.3.1.9
   CoA + acetoacetyl-CoA(4-) <=> 2 acetyl-CoA(4-)  (intracellular)
   Genes: M164_RS00950 or M164_RS01510 or M164_RS03460 or M164_RS03465 or M164_RS04175 or M164_RS12190 or M164_RS13335

2. L-2-aminoadipate:2-oxoglutarate aminotransferase, EC 2.6.1.39
   2-oxoglutarate + L-2-aminoadipate <=> 2-oxoadipate(2-) + L-glutamate  (intracellular)
   Genes: M164_RS10160

3. (S)-3-Hydroxybutanoyl-CoA hydro-lyase, EC 4.2.1.-, 4.2.1.116, 4.2.1.17, 4.2.1.55
   H2O + crotonoyl-CoA(4-) <=> (S)-3-hydroxybutanoyl-CoA(4-)  (intracellular)
   Genes: M164_RS01580 or MetaCyc_GI01_436_MONOMER or MetaCyc_GI01_786_MONOMER or MetaCyc_GI01_889_MONOMER or MetaCyc_GI01_1522_MONOMER or MetaCyc_GI01_2153_MONOMER or MetaCyc_GI01_2763_MONOMER or MetaCyc_GI01_2764_MONOMER

4. (S)-3-Hydroxybutanoyl-CoA:NAD+ oxidoreductase, EC 1.1.1.157, 1.1.1.211, 1.1.1.35
   H(+) + NADH(2-) + acetoacetyl-CoA(4-) <=> (S)-3-hydroxybutanoyl-CoA(4-) + NAD(+)  (intracellular)
   Genes: M164_RS01580 or M164_RS11830 or M164_RS12200

5. 4-Trimethylammoniobutanal:NAD+ 1-oxidoreductase, EC 1.2.1.3, 1.2.1.47
   H2O + NAD(+) + 4-trimethylammoniobutanal <=> 2 H(+) + NADH(2-) + 4-(trimethylammonio)butanoate  (intracellular)
   Genes: aldhT

Genes: M164_RS00950, M164_RS01510, M164_RS03460, M164_RS03465, M164_RS04175, M164_RS12190, M164_RS13335, M164_RS10160, aldhT, M164_RS01580, MetaCyc_GI01_436_MONOMER, MetaCyc_GI01_786_MONOMER, MetaCyc_GI01_889_MONOMER, MetaCyc_GI01_1522_MONOMER, MetaCyc_GI01_2153_MONOMER, MetaCyc_GI01_2763_MONOMER, MetaCyc_GI01_2764_MONOMER, M164_RS11830, M164_RS12200